Glutathione metabolism in Acidiphilium multivorum AIU301
Subsystem of KBase model GCF_000202835.1, a genome-scale metabolic model of Acidiphilium multivorum AIU301. It holds 5 reactions and 10 genes.
The model file names no subsystems; reactions are grouped by the subsystem or pathway that their identifiers have in BiGG, VMH, KEGG or MetaCyc, so a group may be only a fragment of its pathway.

- ATP + Glycine + gamma-Glutamylcysteine -> ADP + Phosphate + GSH + H+ in the cytosol. gamma-L-Glutamyl-L-cysteine:glycine ligase (ADP-forming) (EC 6.3.2.3), encoded by ACMV_RS11310.
- H2O + GSH <-> L-Glutamate + Cys-Gly in the cytosol. glutathione gamma-glutamylaminopeptidase (EC 2.3.2.2, 3.4.19.13), encoded by ACMV_RS08330 and ACMV_RS15305.
- ATP + L-Glutamate + L-Cysteine -> ADP + Phosphate + H+ + gamma-Glutamylcysteine in the cytosol. L-Glutamate:L-cysteine gamma-ligase (ADP-forming) (EC 6.3.2.2), encoded by ACMV_RS10530.
- H2O + Cys-Gly <-> Glycine + L-Cysteine in the cytosol. L-cysteinylglycine dipeptidase (EC 3.4.11.1, 3.4.11.2, 3.4.11.23), encoded by ACMV_RS07625 or ACMV_RS03445 or ACMV_RS11710 or ACMV_RS08790 or ACMV_RS02525 or ACMV_RS08790.
- NADP + 2 GSH <-> NADPH + H+ + Oxidized glutathione in the cytosol. glutathione:NADP+ oxidoreductase (EC 1.6.4.2, 1.8.1.7), encoded by ACMV_RS11075.

Genes: ACMV_RS11310, ACMV_RS10530, ACMV_RS07625, ACMV_RS03445, ACMV_RS11710, ACMV_RS08790, ACMV_RS02525, ACMV_RS08330, ACMV_RS15305, ACMV_RS11075